Pathway: Metabolic pathways - Streptomyces sp. CMC78 (part 1 of 4)
KEGG pathway stcm01100
Organism: Streptomyces sp. CMC78 (Prokaryotes > Bacteria > Actinomycetota > Streptomyces)
Projected from a reference pathway through KEGG orthologs, so not all of it need apply to this organism.
Only part of this genome's gene assignments is listed here.
Class: Pathway map

beta-Oxidation (module M00087, complete in this genome):
1) Palmitoyl-CoA <=> trans-Hexadec-2-enoyl-CoA. Palmitoyl-CoA + FAD <=> trans-Hexadec-2-enoyl-CoA + FADH2 (R01279, EC 1.3.3.6, 1.3.8.7). Catalysed by acyl-CoA oxidase: SCMC78_68180; acyl-CoA dehydrogenase: SCMC78_13600.
2) trans-Hexadec-2-enoyl-CoA <=> (S)-3-Hydroxyhexadecanoyl-CoA. (S)-3-Hydroxyhexadecanoyl-CoA <=> trans-Hexadec-2-enoyl-CoA + H2O (R04738, EC 4.2.1.17). Catalysed by enoyl-CoA hydratase: SCMC78_18830.
3) (S)-3-Hydroxyhexadecanoyl-CoA <=> 3-Oxopalmitoyl-CoA. Reaction R04737.
4) 3-Oxopalmitoyl-CoA <=> Tetradecanoyl-CoA + Acetyl-CoA. Tetradecanoyl-CoA + Acetyl-CoA <=> CoA + 3-Oxopalmitoyl-CoA (R03991, EC 2.3.1.16). Catalysed by acetyl-CoA acyltransferase: SCMC78_57540.
5) Tetradecanoyl-CoA <=> trans-Tetradec-2-enoyl-CoA. Tetradecanoyl-CoA + FAD <=> trans-Tetradec-2-enoyl-CoA + FADH2 (R03990, EC 1.3.3.6, 1.3.8.7). Catalysed by acyl-CoA oxidase: SCMC78_68180; acyl-CoA dehydrogenase: SCMC78_13600.
6) trans-Tetradec-2-enoyl-CoA <=> (S)-3-Hydroxytetradecanoyl-CoA. (S)-3-Hydroxytetradecanoyl-CoA <=> trans-Tetradec-2-enoyl-CoA + H2O (R04740, EC 4.2.1.17). Catalysed by enoyl-CoA hydratase: SCMC78_18830.
7) (S)-3-Hydroxytetradecanoyl-CoA <=> 3-Oxotetradecanoyl-CoA. Reaction R04739.
8) 3-Oxotetradecanoyl-CoA <=> Lauroyl-CoA + Acetyl-CoA. Lauroyl-CoA + Acetyl-CoA <=> CoA + 3-Oxotetradecanoyl-CoA (R03858, EC 2.3.1.16). Catalysed by acetyl-CoA acyltransferase: SCMC78_57540.
9) Lauroyl-CoA <=> 2-trans-Dodecenoyl-CoA. Lauroyl-CoA + FAD <=> 2-trans-Dodecenoyl-CoA + FADH2 (R03857, EC 1.3.3.6, 1.3.8.7). Catalysed by acyl-CoA oxidase: SCMC78_68180; acyl-CoA dehydrogenase: SCMC78_13600.
10) 2-trans-Dodecenoyl-CoA <=> (S)-3-Hydroxydodecanoyl-CoA. (S)-3-Hydroxydodecanoyl-CoA <=> 2-trans-Dodecenoyl-CoA + H2O (R04170, EC 4.2.1.17). Catalysed by enoyl-CoA hydratase: SCMC78_18830.
11) (S)-3-Hydroxydodecanoyl-CoA <=> 3-Oxododecanoyl-CoA. Reaction R04741.
12) 3-Oxododecanoyl-CoA <=> Decanoyl-CoA + Acetyl-CoA. Decanoyl-CoA + Acetyl-CoA <=> CoA + 3-Oxododecanoyl-CoA (R04742, EC 2.3.1.16). Catalysed by acetyl-CoA acyltransferase: SCMC78_57540.
13) Decanoyl-CoA <=> trans-Dec-2-enoyl-CoA. Decanoyl-CoA + FAD <=> trans-Dec-2-enoyl-CoA + FADH2 (R04754, EC 1.3.3.6, 1.3.8.7). Catalysed by acyl-CoA oxidase: SCMC78_68180; acyl-CoA dehydrogenase: SCMC78_13600.
14) trans-Dec-2-enoyl-CoA <=> (S)-Hydroxydecanoyl-CoA. (S)-Hydroxydecanoyl-CoA <=> trans-Dec-2-enoyl-CoA + H2O (R04744, EC 4.2.1.17). Catalysed by enoyl-CoA hydratase: SCMC78_18830.
15) (S)-Hydroxydecanoyl-CoA <=> 3-Oxodecanoyl-CoA. Reaction R04743.
16) 3-Oxodecanoyl-CoA <=> Octanoyl-CoA + Acetyl-CoA. Octanoyl-CoA + Acetyl-CoA <=> CoA + 3-Oxodecanoyl-CoA (R03778, EC 2.3.1.16). Catalysed by acetyl-CoA acyltransferase: SCMC78_57540.
17) Octanoyl-CoA <=> trans-Oct-2-enoyl-CoA. Octanoyl-CoA + FAD <=> trans-Oct-2-enoyl-CoA + FADH2 (R03777, EC 1.3.3.6, 1.3.8.7). Catalysed by acyl-CoA oxidase: SCMC78_68180; acyl-CoA dehydrogenase: SCMC78_13600.
18) trans-Oct-2-enoyl-CoA <=> (S)-3-Hydroxyoctanoyl-CoA. (S)-3-Hydroxyoctanoyl-CoA <=> trans-Oct-2-enoyl-CoA + H2O (R04746, EC 4.2.1.17). Catalysed by enoyl-CoA hydratase: SCMC78_18830.
19) (S)-3-Hydroxyoctanoyl-CoA <=> 3-Oxooctanoyl-CoA. Reaction R04745.
20) 3-Oxooctanoyl-CoA <=> Hexanoyl-CoA + Acetyl-CoA. Hexanoyl-CoA + Acetyl-CoA <=> CoA + 3-Oxooctanoyl-CoA (R04747, EC 2.3.1.16). Catalysed by acetyl-CoA acyltransferase: SCMC78_57540.
21) Hexanoyl-CoA <=> trans-Hex-2-enoyl-CoA. Hexanoyl-CoA + FAD <=> trans-Hex-2-enoyl-CoA + FADH2 (R04751, EC 1.3.3.6, 1.3.8.7). Catalysed by acyl-CoA oxidase: SCMC78_68180; acyl-CoA dehydrogenase: SCMC78_13600.
22) trans-Hex-2-enoyl-CoA <=> (S)-Hydroxyhexanoyl-CoA. (S)-Hydroxyhexanoyl-CoA <=> trans-Hex-2-enoyl-CoA + H2O (R04749, EC 4.2.1.17). Catalysed by enoyl-CoA hydratase: SCMC78_18830.
23) (S)-Hydroxyhexanoyl-CoA <=> 3-Oxohexanoyl-CoA. Reaction R04748.
24) 3-Oxohexanoyl-CoA <=> Butanoyl-CoA + Acetyl-CoA. Acetyl-CoA + Butanoyl-CoA <=> CoA + 3-Oxohexanoyl-CoA (R01177, EC 2.3.1.16, 2.3.1.9). Catalysed by acetyl-CoA C-acetyltransferase: SCMC78_06990, SCMC78_11530; acetyl-CoA acyltransferase: SCMC78_57540.
25) Butanoyl-CoA <=> Crotonoyl-CoA. Butanoyl-CoA + FAD <=> FADH2 + Crotonoyl-CoA (R01175, EC 1.3.3.6, 1.3.8.7). Catalysed by acyl-CoA oxidase: SCMC78_68180; acyl-CoA dehydrogenase: SCMC78_13600.
26) Crotonoyl-CoA <=> (S)-3-Hydroxybutanoyl-CoA. (S)-3-Hydroxybutanoyl-CoA <=> Crotonoyl-CoA + H2O (R03026, EC 4.2.1.17). Catalysed by enoyl-CoA hydratase: SCMC78_18830.
27) (S)-3-Hydroxybutanoyl-CoA <=> Acetoacetyl-CoA. Reaction R01975.
28) Acetoacetyl-CoA <=> Acetyl-CoA. 2 Acetyl-CoA <=> CoA + Acetoacetyl-CoA (R00238, EC 2.3.1.16, 2.3.1.9). Catalysed by acetyl-CoA C-acetyltransferase: SCMC78_06990, SCMC78_11530; acetyl-CoA acyltransferase: SCMC78_57540.

Valine/isoleucine biosynthesis, pyruvate => valine / 2-oxobutanoate => isoleucine (module M00019, complete in this genome):
1) Pyruvate <=> (S)-2-Acetolactate. (S)-2-Acetolactate + CO2 <=> 2 Pyruvate (R00226, EC 2.2.1.6). Catalysed by acetolactate synthase I/II/III large subunit: SCMC78_17920; acetolactate synthase I/III small subunit: ilvN (SCMC78_17910).
2) (S)-2-Acetolactate <=> 3-Hydroxy-3-methyl-2-oxobutanoic acid (R05071, EC 1.1.1.86). Catalysed by ketol-acid reductoisomerase: ilvC (SCMC78_17900).
3) 3-Hydroxy-3-methyl-2-oxobutanoic acid => (R)-2,3-Dihydroxy-3-methylbutanoate. (R)-2,3-Dihydroxy-3-methylbutanoate + NADP+ <=> 3-Hydroxy-3-methyl-2-oxobutanoic acid + NADPH + H+ (R04440, EC 1.1.1.86). Catalysed by ketol-acid reductoisomerase: ilvC.
  Alternative to steps 2-3: (S)-2-Acetolactate => (R)-2,3-Dihydroxy-3-methylbutanoate. (R)-2,3-Dihydroxy-3-methylbutanoate + NADP+ <=> (S)-2-Acetolactate + NADPH + H+ (R04439, EC 1.1.1.86). Catalysed by ketol-acid reductoisomerase: ilvC.
4) (R)-2,3-Dihydroxy-3-methylbutanoate <=> 3-Methyl-2-oxobutanoic acid. (R)-2,3-Dihydroxy-3-methylbutanoate <=> 3-Methyl-2-oxobutanoic acid + H2O (R04441, EC 4.2.1.9). Catalysed by dihydroxy-acid dehydratase: ilvD (SCMC78_41590).
5) 3-Methyl-2-oxobutanoic acid <=> L-Valine. L-Valine + 2-Oxoglutarate <=> 3-Methyl-2-oxobutanoic acid + L-Glutamate (R01214, EC 2.6.1.42). Catalysed by branched-chain amino acid aminotransferase: SCMC78_17740.
6) New starting compound: 2-Oxobutanoate <=> (S)-2-Aceto-2-hydroxybutanoate. Pyruvate + 2-Oxobutanoate <=> (S)-2-Aceto-2-hydroxybutanoate + CO2 (R08648, EC 2.2.1.6). Catalysed by acetolactate synthase I/II/III large subunit: SCMC78_17920; acetolactate synthase I/III small subunit: ilvN.
7) (S)-2-Aceto-2-hydroxybutanoate <=> (R)-3-Hydroxy-3-methyl-2-oxopentanoate (R05069, EC 1.1.1.86). Catalysed by ketol-acid reductoisomerase: ilvC.
8) (R)-3-Hydroxy-3-methyl-2-oxopentanoate => (R)-2,3-Dihydroxy-3-methylpentanoate. (R)-2,3-Dihydroxy-3-methylpentanoate + NADP+ <=> (R)-3-Hydroxy-3-methyl-2-oxopentanoate + NADPH + H+ (R05068, EC 1.1.1.86). Catalysed by ketol-acid reductoisomerase: ilvC.
9) (R)-2,3-Dihydroxy-3-methylpentanoate <=> (S)-3-Methyl-2-oxopentanoic acid. (R)-2,3-Dihydroxy-3-methylpentanoate <=> (S)-3-Methyl-2-oxopentanoic acid + H2O (R05070, EC 4.2.1.9). Catalysed by dihydroxy-acid dehydratase: ilvD.
10) (S)-3-Methyl-2-oxopentanoic acid <=> L-Isoleucine. L-Isoleucine + 2-Oxoglutarate <=> (S)-3-Methyl-2-oxopentanoic acid + L-Glutamate (R02199, EC 2.6.1.42). Catalysed by branched-chain amino acid aminotransferase: SCMC78_17740.

De novo purine biosynthesis, PRPP + glutamine => IMP (module M00048, complete in this genome):
1) 5-Phospho-alpha-D-ribose 1-diphosphate + L-Glutamine <=> 5-Phosphoribosylamine. 5-Phosphoribosylamine + Diphosphate + L-Glutamate <=> L-Glutamine + 5-Phospho-alpha-D-ribose 1-diphosphate + H2O (R01072, EC 2.4.2.14). Catalysed by amidophosphoribosyltransferase: purF (SCMC78_38400).
2) 5-Phosphoribosylamine <=> 5'-Phosphoribosylglycinamide. ATP + 5-Phosphoribosylamine + Glycine <=> ADP + Orthophosphate + 5'-Phosphoribosylglycinamide (R04144, EC 6.3.4.13). Catalysed by phosphoribosylamine---glycine ligase: purD (SCMC78_38220).
3) 5'-Phosphoribosylglycinamide <=> 5'-Phosphoribosyl-N-formylglycinamide. 10-Formyltetrahydrofolate + 5'-Phosphoribosylglycinamide <=> Tetrahydrofolate + 5'-Phosphoribosyl-N-formylglycinamide (R04325, EC 2.1.2.2). Catalysed by phosphoribosylglycinamide formyltransferase 1: purN (SCMC78_25450).
4) 5'-Phosphoribosyl-N-formylglycinamide <=> 2-(Formamido)-N1-(5'-phosphoribosyl)acetamidine. ATP + 5'-Phosphoribosyl-N-formylglycinamide + L-Glutamine + H2O <=> ADP + Orthophosphate + 2-(Formamido)-N1-(5'-phosphoribosyl)acetamidine + L-Glutamate (R04463, EC 6.3.5.3). Catalysed by phosphoribosylformylglycinamidine synthase subunit PurQ / glutaminase: purQ (SCMC78_38330); phosphoribosylformylglycinamidine synthase subunit PurL: purL (SCMC78_38340).
5) 2-(Formamido)-N1-(5'-phosphoribosyl)acetamidine <=> Aminoimidazole ribotide. ATP + 2-(Formamido)-N1-(5'-phosphoribosyl)acetamidine <=> ADP + Orthophosphate + Aminoimidazole ribotide (R04208, EC 6.3.3.1). Catalysed by phosphoribosylformylglycinamidine cyclo-ligase: purM (SCMC78_38410).
6) Aminoimidazole ribotide <=> 5-Carboxyamino-1-(5-phospho-D-ribosyl)imidazole. Reaction R07404.
7) 5-Carboxyamino-1-(5-phospho-D-ribosyl)imidazole <=> 1-(5-Phospho-D-ribosyl)-5-amino-4-imidazolecarboxylate. Reaction R07405.
8) 1-(5-Phospho-D-ribosyl)-5-amino-4-imidazolecarboxylate <=> 1-(5'-Phosphoribosyl)-5-amino-4-(N-succinocarboxamide)-imidazole. ATP + 1-(5-Phospho-D-ribosyl)-5-amino-4-imidazolecarboxylate + L-Aspartate <=> ADP + Orthophosphate + 1-(5'-Phosphoribosyl)-5-amino-4-(N-succinocarboxamide)-imidazole (R04591, EC 6.3.2.6). Catalysed by phosphoribosylaminoimidazole-succinocarboxamide synthase: SCMC78_38260.
9) 1-(5'-Phosphoribosyl)-5-amino-4-(N-succinocarboxamide)-imidazole <=> 1-(5'-Phosphoribosyl)-5-amino-4-imidazolecarboxamide. 1-(5'-Phosphoribosyl)-5-amino-4-(N-succinocarboxamide)-imidazole <=> Fumarate + 1-(5'-Phosphoribosyl)-5-amino-4-imidazolecarboxamide (R04559, EC 4.3.2.2). Catalysed by adenylosuccinate lyase: purB (SCMC78_66180).
10) 1-(5'-Phosphoribosyl)-5-amino-4-imidazolecarboxamide <=> 1-(5'-Phosphoribosyl)-5-formamido-4-imidazolecarboxamide. 10-Formyltetrahydrofolate + 1-(5'-Phosphoribosyl)-5-amino-4-imidazolecarboxamide <=> Tetrahydrofolate + 1-(5'-Phosphoribosyl)-5-formamido-4-imidazolecarboxamide (R04560, EC 2.1.2.3). Catalysed by phosphoribosylaminoimidazolecarboxamide formyltransferase / IMP cyclohydrolase: purH (SCMC78_25440).
11) 1-(5'-Phosphoribosyl)-5-formamido-4-imidazolecarboxamide <=> IMP. IMP + H2O <=> 1-(5'-Phosphoribosyl)-5-formamido-4-imidazolecarboxamide (R01127, EC 3.5.4.10). Catalysed by phosphoribosylaminoimidazolecarboxamide formyltransferase / IMP cyclohydrolase: purH.

Lysine biosynthesis, succinyl-DAP pathway, aspartate => lysine (module M00016, complete in this genome):
1) L-Aspartate <=> 4-Phospho-L-aspartate. Reaction R00480.
2) 4-Phospho-L-aspartate <=> L-Aspartate 4-semialdehyde. Reaction R02291.
3) L-Aspartate 4-semialdehyde <=> (2S,4S)-4-Hydroxy-2,3,4,5-tetrahydrodipicolinate. L-Aspartate 4-semialdehyde + Pyruvate <=> (2S,4S)-4-Hydroxy-2,3,4,5-tetrahydrodipicolinate + H2O (R10147, EC 4.3.3.7). Catalysed by 4-hydroxy-tetrahydrodipicolinate synthase: dapA_2 (SCMC78_58750), SCMC78_68470.
4) (2S,4S)-4-Hydroxy-2,3,4,5-tetrahydrodipicolinate <=> 2,3,4,5-Tetrahydrodipicolinate. 2,3,4,5-Tetrahydrodipicolinate + NAD+ + H2O <=> (2S,4S)-4-Hydroxy-2,3,4,5-tetrahydrodipicolinate + NADH + H+ (R04198, EC 1.17.1.8). Catalysed by 4-hydroxy-tetrahydrodipicolinate reductase: dapB (SCMC78_15700). Alternatively: 2,3,4,5-Tetrahydrodipicolinate + NADP+ + H2O <=> (2S,4S)-4-Hydroxy-2,3,4,5-tetrahydrodipicolinate + NADPH + H+ (R04199, EC 1.17.1.8). Catalysed by 4-hydroxy-tetrahydrodipicolinate reductase: dapB.
5) 2,3,4,5-Tetrahydrodipicolinate <=> N-Succinyl-2-L-amino-6-oxoheptanedioate. Succinyl-CoA + 2,3,4,5-Tetrahydrodipicolinate + H2O <=> CoA + N-Succinyl-2-L-amino-6-oxoheptanedioate (R04365, EC 2.3.1.117). Catalysed by 2,3,4,5-tetrahydropyridine-2,6-dicarboxylate N-succinyltransferase: dapD (SCMC78_58740).
6) N-Succinyl-2-L-amino-6-oxoheptanedioate <=> N-Succinyl-LL-2,6-diaminoheptanedioate. N-Succinyl-LL-2,6-diaminoheptanedioate + 2-Oxoglutarate <=> N-Succinyl-2-L-amino-6-oxoheptanedioate + L-Glutamate (R04475, EC 2.6.1.17). Catalysed by N-succinyldiaminopimelate aminotransferase: SCMC78_33100.
7) N-Succinyl-LL-2,6-diaminoheptanedioate <=> LL-2,6-Diaminoheptanedioate. N-Succinyl-LL-2,6-diaminoheptanedioate + H2O <=> Succinate + LL-2,6-Diaminoheptanedioate (R02734, EC 3.5.1.18). Catalysed by succinyl-diaminopimelate desuccinylase: dapE (SCMC78_22090).
8) LL-2,6-Diaminoheptanedioate <=> meso-2,6-Diaminoheptanedioate (R02735, EC 5.1.1.7). Catalysed by diaminopimelate epimerase: dapF (SCMC78_15210).
9) meso-2,6-Diaminoheptanedioate <=> L-Lysine. meso-2,6-Diaminoheptanedioate <=> L-Lysine + CO2 (R00451, EC 4.1.1.20). Catalysed by diaminopimelate decarboxylase: lysA (SCMC78_19940), SCMC78_46340.

C5 isoprenoid biosynthesis, non-mevalonate pathway (module M00096, complete in this genome):
1) D-Glyceraldehyde 3-phosphate + Pyruvate <=> 1-Deoxy-D-xylulose 5-phosphate. Pyruvate + D-Glyceraldehyde 3-phosphate <=> 1-Deoxy-D-xylulose 5-phosphate + CO2 (R05636, EC 2.2.1.7). Catalysed by 1-deoxy-D-xylulose-5-phosphate synthase: dxs (SCMC78_12850).
2) 1-Deoxy-D-xylulose 5-phosphate <=> 2-C-Methyl-D-erythritol 4-phosphate. 2-C-Methyl-D-erythritol 4-phosphate + NADP+ <=> 1-Deoxy-D-xylulose 5-phosphate + NADPH + H+ (R05688, EC 1.1.1.267). Catalysed by 1-deoxy-D-xylulose-5-phosphate reductoisomerase: dxr (SCMC78_16130).
3) 2-C-Methyl-D-erythritol 4-phosphate <=> 4-(Cytidine 5'-diphospho)-2-C-methyl-D-erythritol. Reaction R05633.
4) 4-(Cytidine 5'-diphospho)-2-C-methyl-D-erythritol <=> 2-Phospho-4-(cytidine 5'-diphospho)-2-C-methyl-D-erythritol. 4-(Cytidine 5'-diphospho)-2-C-methyl-D-erythritol + ATP <=> 2-Phospho-4-(cytidine 5'-diphospho)-2-C-methyl-D-erythritol + ADP (R05634, EC 2.7.1.148). Catalysed by 4-diphosphocytidyl-2-C-methyl-D-erythritol kinase: SCMC78_44850.
5) 2-Phospho-4-(cytidine 5'-diphospho)-2-C-methyl-D-erythritol <=> 2-C-Methyl-D-erythritol 2,4-cyclodiphosphate. 2-Phospho-4-(cytidine 5'-diphospho)-2-C-methyl-D-erythritol <=> 2-C-Methyl-D-erythritol 2,4-cyclodiphosphate + CMP (R05637, EC 4.6.1.12). Catalysed by 2-C-methyl-D-erythritol 2,4-cyclodiphosphate synthase: ispF (SCMC78_40270).
6) 2-C-Methyl-D-erythritol 2,4-cyclodiphosphate <=> 1-Hydroxy-2-methyl-2-butenyl 4-diphosphate. 2-C-Methyl-D-erythritol 2,4-cyclodiphosphate + 2 Reduced ferredoxin <=> 1-Hydroxy-2-methyl-2-butenyl 4-diphosphate + H2O + 2 Oxidized ferredoxin (R08689, EC 1.17.7.1). Catalysed by (E)-4-hydroxy-3-methylbut-2-enyl-diphosphate synthase: ispG (SCMC78_16110). Alternatively: 1-Hydroxy-2-methyl-2-butenyl 4-diphosphate + H2O + Oxidized flavodoxin <=> 2-C-Methyl-D-erythritol 2,4-cyclodiphosphate + Reduced flavodoxin (R10859, EC 1.17.7.3). Catalysed by (E)-4-hydroxy-3-methylbut-2-enyl-diphosphate synthase: ispG.
7) 1-Hydroxy-2-methyl-2-butenyl 4-diphosphate <=> Isopentenyl diphosphate. Reaction R05884.
8) Isopentenyl diphosphate <=> Dimethylallyl diphosphate (R01123, EC 5.3.3.2). Catalysed by isopentenyl-diphosphate Delta-isomerase: idi (SCMC78_06790).

Histidine biosynthesis, PRPP => histidine (module M00026, complete in this genome):
1) 5-Phospho-alpha-D-ribose 1-diphosphate <=> 1-(5-Phospho-D-ribosyl)-ATP. 1-(5-Phospho-D-ribosyl)-ATP + Diphosphate <=> ATP + 5-Phospho-alpha-D-ribose 1-diphosphate (R01071, EC 2.4.2.17). Catalysed by ATP phosphoribosyltransferase: hisG (SCMC78_64610).
2) 1-(5-Phospho-D-ribosyl)-ATP <=> Phosphoribosyl-AMP. Reaction R04035.
3) Phosphoribosyl-AMP <=> 5-(5-Phospho-D-ribosylaminoformimino)-1-(5-phosphoribosyl)-imidazole-4-carboxamide. Phosphoribosyl-AMP + H2O <=> 5-(5-Phospho-D-ribosylaminoformimino)-1-(5-phosphoribosyl)-imidazole-4-carboxamide (R04037, EC 3.5.4.19). Catalysed by phosphoribosyl-AMP cyclohydrolase: hisI (SCMC78_57240).
4) 5-(5-Phospho-D-ribosylaminoformimino)-1-(5-phosphoribosyl)-imidazole-4-carboxamide <=> N-(5'-Phospho-D-1'-ribulosylformimino)-5-amino-1-(5''-phospho-D-ribosyl)-4-imidazolecarboxamide. Reaction R04640.
5) N-(5'-Phospho-D-1'-ribulosylformimino)-5-amino-1-(5''-phospho-D-ribosyl)-4-imidazolecarboxamide <=> D-erythro-1-(Imidazol-4-yl)glycerol 3-phosphate. N-(5'-Phospho-D-1'-ribulosylformimino)-5-amino-1-(5''-phospho-D-ribosyl)-4-imidazolecarboxamide + L-Glutamine <=> D-erythro-1-(Imidazol-4-yl)glycerol 3-phosphate + 1-(5'-Phosphoribosyl)-5-amino-4-imidazolecarboxamide + L-Glutamate (R04558, EC 4.3.2.10). Catalysed by imidazole glycerol-phosphate synthase subunit HisF: hisF (SCMC78_57170); imidazole glycerol-phosphate synthase subunit HisH: hisH (SCMC78_57140).
6) D-erythro-1-(Imidazol-4-yl)glycerol 3-phosphate <=> 3-(Imidazol-4-yl)-2-oxopropyl phosphate. Reaction R03457.
7) 3-(Imidazol-4-yl)-2-oxopropyl phosphate <=> L-Histidinol phosphate. Reaction R03243.
8) L-Histidinol phosphate <=> L-Histidinol. L-Histidinol phosphate + H2O <=> L-Histidinol + Orthophosphate (R03013, EC 3.1.3.15). Catalysed by histidinol-phosphatase: hisN (SCMC78_21310).
9) L-Histidinol <=> L-Histidinal. L-Histidinol + NAD+ <=> L-Histidinal + NADH + H+ (R03012, EC 1.1.1.23). Catalysed by histidinol dehydrogenase: hisD (SCMC78_57100).
10) L-Histidinal <=> L-Histidine. L-Histidinal + H2O + NAD+ <=> L-Histidine + NADH + H+ (R01163, EC 1.1.1.23). Catalysed by histidinol dehydrogenase: hisD.

Glycolysis (Embden-Meyerhof pathway), glucose => pyruvate (module M00001, complete in this genome):
1) alpha-D-Glucose <=> alpha-D-Glucose 6-phosphate. ATP + alpha-D-Glucose <=> ADP + alpha-D-Glucose 6-phosphate (R01786, EC 2.7.1.2). Catalysed by glucokinase: SCMC78_10140, SCMC78_40740.
2) alpha-D-Glucose 6-phosphate <=> D-Fructose 6-phosphate (R13199, EC 5.3.1.9). Catalysed by glucose-6-phosphate isomerase: pgi (SCMC78_58450).
3) D-Fructose 6-phosphate <=> D-Fructose 1,6-bisphosphate. Reaction R00756 or R05805.
4) D-Fructose 1,6-bisphosphate <=> Glycerone phosphate + D-Glyceraldehyde 3-phosphate. Reaction R01068.
5) Glycerone phosphate <=> D-Glyceraldehyde 3-phosphate. D-Glyceraldehyde 3-phosphate <=> Glycerone phosphate (R01015, EC 5.3.1.1). Catalysed by triosephosphate isomerase (TIM): tpiA (SCMC78_58420).
6) D-Glyceraldehyde 3-phosphate <=> 3-Phospho-D-glyceroyl phosphate. D-Glyceraldehyde 3-phosphate + Orthophosphate + NAD+ <=> 3-Phospho-D-glyceroyl phosphate + NADH + H+ (R01061, EC 1.2.1.12). Catalysed by glyceraldehyde 3-phosphate dehydrogenase (phosphorylating): SCMC78_06370.
7) 3-Phospho-D-glyceroyl phosphate <=> 3-Phospho-D-glycerate. Reaction R01512.
8) 3-Phospho-D-glycerate <=> 2-Phospho-D-glycerate. Reaction R01518.
9) 2-Phospho-D-glycerate <=> Phosphoenolpyruvate. 2-Phospho-D-glycerate <=> Phosphoenolpyruvate + H2O (R00658, EC 4.2.1.11). Catalysed by enolase 1/2/3: eno_1 (SCMC78_45750), eno_2 (SCMC78_71480).
10) Phosphoenolpyruvate <=> Pyruvate. ATP + Pyruvate <=> ADP + Phosphoenolpyruvate (R00200, EC 2.7.1.40). Catalysed by pyruvate kinase: pyk_1 (SCMC78_19160), pyk_2 (SCMC78_57800).

Pentose phosphate pathway, oxidative phase, glucose-6P => ribulose-5P (module M00006, complete in this genome):
1) beta-D-Glucose 6-phosphate <=> D-Glucono-1,5-lactone 6-phosphate. beta-D-Glucose 6-phosphate + NADP+ <=> D-Glucono-1,5-lactone 6-phosphate + NADPH + H+ (R02736, EC 1.1.1.363, 1.1.1.49). Catalysed by glucose-6-phosphate 1-dehydrogenase: zwf (SCMC78_58510). Alternatively: beta-D-Glucose 6-phosphate + NAD+ <=> D-Glucono-1,5-lactone 6-phosphate + NADH + H+ (R10907, EC 1.1.1.363). Catalysed by glucose-6-phosphate 1-dehydrogenase: zwf.
2) D-Glucono-1,5-lactone 6-phosphate <=> 6-Phospho-D-gluconate. D-Glucono-1,5-lactone 6-phosphate + H2O <=> 6-Phospho-D-gluconate (R02035, EC 3.1.1.31). Catalysed by 6-phosphogluconolactonase: pgl (SCMC78_58490).
3) 6-Phospho-D-gluconate <=> D-Ribulose 5-phosphate. 6-Phospho-D-gluconate + NADP+ <=> D-Ribulose 5-phosphate + CO2 + NADPH + H+ (R01528, EC 1.1.1.44). Catalysed by 6-phosphogluconate dehydrogenase: gndA (SCMC78_05230), gnd (SCMC78_36370). Alternatively: 6-Phospho-D-gluconate + NAD+ <=> D-Ribulose 5-phosphate + CO2 + NADH + H+ (R10221, EC 1.1.1.343). Catalysed by 6-phosphogluconate dehydrogenase: gndA, gnd.

Heme biosynthesis, plants and bacteria, glutamate => heme (module M00121, complete in this genome):
1) L-Glutamate <=> L-Glutamyl-tRNA(Glu). tRNA(Glu) + L-Glutamate + ATP <=> L-Glutamyl-tRNA(Glu) + Diphosphate + AMP (R05578, EC 6.1.1.17). Catalysed by glutamyl-tRNA synthetase: gltX (SCMC78_17150).
2) L-Glutamyl-tRNA(Glu) <=> (S)-4-Amino-5-oxopentanoate. Reaction R04109.
3) (S)-4-Amino-5-oxopentanoate <=> 5-Aminolevulinate. Reaction R02272.
4) 5-Aminolevulinate <=> Porphobilinogen. 2 5-Aminolevulinate <=> Porphobilinogen + 2 H2O (R00036, EC 4.2.1.24). Catalysed by porphobilinogen synthase: hemB (SCMC78_41810).
5) Porphobilinogen <=> Hydroxymethylbilane. 4 Porphobilinogen + H2O <=> Hydroxymethylbilane + 4 Ammonia (R00084, EC 2.5.1.61). Catalysed by hydroxymethylbilane synthase: hemC_1 (SCMC78_37780), hemC_2 (SCMC78_41790).
6) Hydroxymethylbilane <=> Uroporphyrinogen III. Reaction R03165.
7) Uroporphyrinogen III <=> Coproporphyrinogen III. Uroporphyrinogen III <=> Coproporphyrinogen III + 4 CO2 (R03197, EC 4.1.1.37). Catalysed by uroporphyrinogen decarboxylase: hemE (SCMC78_12750).
8) Coproporphyrinogen III <=> Protoporphyrinogen IX. Reaction R03220 or R06895.
9) Protoporphyrinogen IX <=> Protoporphyrin. Protoporphyrinogen IX + 3 Oxygen <=> Protoporphyrin + 3 Hydrogen peroxide (R03222, EC 1.3.3.4). Catalysed by protoporphyrinogen/coproporphyrinogen III oxidase: hemG (SCMC78_12720).
10) Protoporphyrin <=> Heme. Reaction R00310.

Purine degradation, xanthine => urea (module M00546, complete in this genome):
1) Xanthine <=> Urate. Xanthine + NAD+ + H2O <=> Urate + NADH + H+ (R02103, EC 1.17.1.4). Catalysed by xanthine dehydrogenase YagS FAD-binding subunit: SCMC78_68650.
2) Urate <=> 5-Hydroxyisourate. Urate + Oxygen + H2O <=> 5-Hydroxyisourate + Hydrogen peroxide (R02106, EC 1.7.3.3). Catalysed by urate oxidase: pucL (SCMC78_10520).
3) 5-Hydroxyisourate <=> 5-Hydroxy-2-oxo-4-ureido-2,5-dihydro-1H-imidazole-5-carboxylate. 5-Hydroxyisourate + H2O <=> 5-Hydroxy-2-oxo-4-ureido-2,5-dihydro-1H-imidazole-5-carboxylate (R06601, EC 3.5.2.17). Catalysed by 5-hydroxyisourate hydrolase: uraH (SCMC78_10530).
4) 5-Hydroxy-2-oxo-4-ureido-2,5-dihydro-1H-imidazole-5-carboxylate <=> (S)-Allantoin. Reaction R06604.
5) (S)-Allantoin <=> Allantoate. (S)-Allantoin + H2O <=> Allantoate (R02425, EC 3.5.2.5). Catalysed by allantoinase: allB (SCMC78_10310).
6) Allantoate <=> Urea. Allantoate + H2O <=> (S)-Ureidoglycolate + Urea (R02422, EC 3.5.3.4). Catalysed by allantoicase: alc_1 (SCMC78_10300), alc_2 (SCMC78_50660).

UDP-MurNAc biosynthesis, Fru-6P => UDP-MurNAc (module M00995, complete in this genome):
1) D-Fructose 6-phosphate <=> D-Glucosamine 6-phosphate. L-Glutamine + D-Fructose 6-phosphate <=> L-Glutamate + D-Glucosamine 6-phosphate (R00768, EC 2.6.1.16). Catalysed by glutamine---fructose-6-phosphate transaminase (isomerizing): SCMC78_21030, glmS_1 (SCMC78_26230), glmS_2 (SCMC78_48970).
2) D-Glucosamine 6-phosphate <=> alpha-D-Glucosamine 1-phosphate. Reaction R02060.
3) alpha-D-Glucosamine 1-phosphate <=> N-Acetyl-alpha-D-glucosamine 1-phosphate. Acetyl-CoA + alpha-D-Glucosamine 1-phosphate <=> CoA + N-Acetyl-alpha-D-glucosamine 1-phosphate (R05332, EC 2.3.1.157). Catalysed by bifunctional UDP-N-acetylglucosamine pyrophosphorylase / glucosamine-1-phosphate N-acetyltransferase: glmU (SCMC78_45160).
4) N-Acetyl-alpha-D-glucosamine 1-phosphate <=> UDP-N-acetyl-alpha-D-glucosamine. UTP + N-Acetyl-alpha-D-glucosamine 1-phosphate <=> Diphosphate + UDP-N-acetyl-alpha-D-glucosamine (R00416, EC 2.7.7.23). Catalysed by bifunctional UDP-N-acetylglucosamine pyrophosphorylase / glucosamine-1-phosphate N-acetyltransferase: glmU.
5) UDP-N-acetyl-alpha-D-glucosamine <=> UDP-N-acetyl-3-(1-carboxyvinyl)-D-glucosamine. Reaction R00660.
6) UDP-N-acetyl-3-(1-carboxyvinyl)-D-glucosamine <=> UDP-N-acetylmuramate. UDP-N-acetylmuramate + NAD+ <=> UDP-N-acetyl-3-(1-carboxyvinyl)-D-glucosamine + NADH + H+ (R03191, EC 1.3.1.98). Catalysed by UDP-N-acetylmuramate dehydrogenase: SCMC78_27050. Alternatively: UDP-N-acetylmuramate + NADP+ <=> UDP-N-acetyl-3-(1-carboxyvinyl)-D-glucosamine + NADPH + H+ (R03192, EC 1.3.1.98). Catalysed by UDP-N-acetylmuramate dehydrogenase: SCMC78_27050.

Glycine cleavage system (module M00621, complete in this genome):
1) Glycine + Lipoylprotein <=> [Protein]-S8-aminomethyldihydrolipoyllysine + CO2 (R03425, EC 1.4.4.2). Catalysed by glycine cleavage system P protein (glycine dehydrogenase): gcvP (SCMC78_65270).
2) [Protein]-S8-aminomethyldihydrolipoyllysine + Tetrahydrofolate <=> Dihydrolipoylprotein + 5,10-Methylenetetrahydrofolate + Ammonia (R04125, EC 2.1.2.10). Catalysed by glycine cleavage system T protein (aminomethyltransferase): gcvT (SCMC78_18400).
3) Dihydrolipoylprotein <=> Lipoylprotein. Dihydrolipoylprotein + NAD+ <=> Lipoylprotein + NADH + H+ (R03815, EC 1.8.1.4). Catalysed by dihydrolipoyl dehydrogenase: lpdA_1 (SCMC78_11960), lpdA_2 (SCMC78_55690).
4) From the substrate of step 2: Glycine + Tetrahydrofolate <=> Ammonia + 5,10-Methylenetetrahydrofolate. Glycine + Tetrahydrofolate + NAD+ <=> 5,10-Methylenetetrahydrofolate + Ammonia + CO2 + NADH + H+ (R01221, EC 1.4.1.27). Catalysed by glycine cleavage system P protein (glycine dehydrogenase): gcvP; dihydrolipoyl dehydrogenase: lpdA_1, lpdA_2; glycine cleavage system T protein (aminomethyltransferase): gcvT; glycine cleavage system H protein: gcvH (SCMC78_18410).

Lipoic acid biosynthesis, plants and bacteria, octanoyl-ACP => dihydrolipoyl-E2/H (module M00881, complete in this genome):
1) Octanoyl-[acp] <=> [Lipoyl-carrier protein E2]-N6-octanoyl-L-lysine. Octanoyl-[acp] + Lipoyl-carrier protein E2 <=> [Lipoyl-carrier protein E2]-N6-octanoyl-L-lysine + Acyl-carrier protein (R12427, EC 2.3.1.181). Catalysed by lipoyl(octanoyl) transferase: lipB (SCMC78_55590).
2) [Lipoyl-carrier protein E2]-N6-octanoyl-L-lysine <=> Enzyme N6-(dihydrolipoyl)lysine. [Lipoyl-carrier protein E2]-N6-octanoyl-L-lysine + [Fe-S] cluster scaffold protein carrying a [4Fe-4S]2+ cluster + 2 S-Adenosyl-L-methionine + 2 Reduced [2Fe-2S] ferredoxin + 8 H+ <=> Enzyme N6-(dihydrolipoyl)lysine + [Fe-S] cluster scaffold protein + 2 Hydrogen sulfide + 4 Fe2+ + 2 L-Methionine + 2 5'-Deoxyadenosine + 2 Oxidized [2Fe-2S] ferredoxin (R12423, EC 2.8.1.8). Catalysed by lipoyl synthase: lipA (SCMC78_55580).
3) From the substrate of step 1: Octanoyl-[acp] <=> [Glycine cleavage system H]-N6-octanoyl-L-lysine. Octanoyl-[acp] + Glycine cleavage system H <=> [Glycine cleavage system H]-N6-octanoyl-L-lysine + Acyl-carrier protein (R12428, EC 2.3.1.181). Catalysed by lipoyl(octanoyl) transferase: lipB.
4) [Glycine cleavage system H]-N6-octanoyl-L-lysine <=> Dihydrolipoylprotein. [Glycine cleavage system H]-N6-octanoyl-L-lysine + [Fe-S] cluster scaffold protein carrying a [4Fe-4S]2+ cluster + 2 S-Adenosyl-L-methionine + 2 Reduced [2Fe-2S] ferredoxin + 8 H+ <=> Dihydrolipoylprotein + [Fe-S] cluster scaffold protein + 2 Hydrogen sulfide + 4 Fe2+ + 2 L-Methionine + 2 5'-Deoxyadenosine + 2 Oxidized [2Fe-2S] ferredoxin (R12424, EC 2.8.1.8). Catalysed by lipoyl synthase: lipA.

Pyrimidine deoxyribonucleotide biosynthesis, UDP => dTTP (module M00938, complete in this genome):
1) UDP <=> dUDP. Reaction R02018.
2) dUDP <=> dUTP. ATP + dUDP <=> ADP + dUTP (R02331, EC 2.7.4.6). Catalysed by nucleoside-diphosphate kinase: ndk (SCMC78_51140).
3) dUTP <=> dUMP. dUTP + H2O <=> dUMP + Diphosphate (R02100, EC 3.6.1.23). Catalysed by dUTP diphosphatase: dut (SCMC78_14480).
4) dUMP <=> dTMP. 5,10-Methylenetetrahydrofolate + dUMP + NADPH + H+ <=> Tetrahydrofolate + dTMP + NADP+ (R06613, EC 2.1.1.148). Catalysed by thymidylate synthase (FAD): thyX (SCMC78_15660).
5) dTMP <=> dTDP. Reaction R02094.
6) dTDP <=> dTTP. ATP + dTDP <=> ADP + dTTP (R02093, EC 2.7.4.6). Catalysed by nucleoside-diphosphate kinase: ndk.

Ornithine-ammonia cycle (module M00978, complete in this genome):
1) Ammonia <=> L-Glutamine. ATP + L-Glutamate + Ammonia <=> ADP + Orthophosphate + L-Glutamine (R00253, EC 6.3.1.2). Catalysed by glutamine synthetase: glnA_1 (SCMC78_54990), SCMC78_55390, glnA_2 (SCMC78_55540), glnA4 (SCMC78_69180).
2) L-Glutamine <=> Carbamoyl phosphate. 2 ATP + L-Glutamine + HCO3- + H2O <=> 2 ADP + Orthophosphate + L-Glutamate + Carbamoyl phosphate (R00575, EC 6.3.5.5). Catalysed by carbamoyl-phosphate synthase large subunit: carB (SCMC78_64280); carbamoyl-phosphate synthase small subunit: carA (SCMC78_64270).
3) Carbamoyl phosphate <=> L-Citrulline. Carbamoyl phosphate + L-Ornithine <=> Orthophosphate + L-Citrulline (R01398, EC 2.1.3.3). Catalysed by ornithine carbamoyltransferase: argF (SCMC78_13700).
4) L-Citrulline <=> N-(L-Arginino)succinate. Reaction R01954.
5) N-(L-Arginino)succinate <=> L-Arginine. N-(L-Arginino)succinate <=> Fumarate + L-Arginine (R01086, EC 4.3.2.1). Catalysed by argininosuccinate lyase: argH_1 (SCMC78_36640), argH_2 (SCMC78_63390).
6) L-Arginine <=> CO2 + Ammonia. Reaction R13308.

Serine biosynthesis, glycerate-3P => serine (module M00020, complete in this genome):
1) 3-Phospho-D-glycerate <=> 3-Phosphonooxypyruvate. 3-Phospho-D-glycerate + NAD+ <=> 3-Phosphonooxypyruvate + NADH + H+ (R01513, EC 1.1.1.95). Catalysed by D-3-phosphoglycerate dehydrogenase / 2-oxoglutarate reductase: serA (SCMC78_17890).
2) 3-Phosphonooxypyruvate <=> O-Phospho-L-serine. O-Phospho-L-serine + 2-Oxoglutarate <=> 3-Phosphonooxypyruvate + L-Glutamate (R04173, EC 2.6.1.52). Catalysed by phosphoserine aminotransferase: serC (SCMC78_29160).
3) O-Phospho-L-serine <=> L-Serine. O-Phospho-L-serine + H2O <=> L-Serine + Orthophosphate (R00582, EC 3.1.3.3). Catalysed by phosphoserine phosphatase: serB (SCMC78_59630).

C10-C20 isoprenoid biosynthesis, bacteria (module M00364, complete in this genome):
1) Dimethylallyl diphosphate + Isopentenyl diphosphate <=> Geranyl diphosphate. Dimethylallyl diphosphate + Isopentenyl diphosphate <=> Diphosphate + Geranyl diphosphate (R01658, EC 2.5.1.1). Catalysed by geranylgeranyl diphosphate synthase, type I: SCMC78_06640.
2) Geranyl diphosphate + Isopentenyl diphosphate <=> trans,trans-Farnesyl diphosphate. Geranyl diphosphate + Isopentenyl diphosphate <=> Diphosphate + trans,trans-Farnesyl diphosphate (R02003, EC 2.5.1.10). Catalysed by geranylgeranyl diphosphate synthase, type I: SCMC78_06640.
3) trans,trans-Farnesyl diphosphate + Isopentenyl diphosphate <=> Geranylgeranyl diphosphate. trans,trans-Farnesyl diphosphate + Isopentenyl diphosphate <=> Diphosphate + Geranylgeranyl diphosphate (R02061, EC 2.5.1.29). Catalysed by geranylgeranyl diphosphate synthase, type I: SCMC78_06640.

Ornithine biosynthesis, glutamate => ornithine (module M00028, complete in this genome):
1) L-Glutamate <=> N-Acetyl-L-glutamate. Acetyl-CoA + L-Glutamate <=> CoA + N-Acetyl-L-glutamate (R00259, EC 2.3.1.1). Catalysed by N-acetylglutamate synthase: SCMC78_22140.
2) N-Acetyl-L-glutamate <=> N-Acetyl-L-glutamate 5-phosphate. ATP + N-Acetyl-L-glutamate <=> ADP + N-Acetyl-L-glutamate 5-phosphate (R02649, EC 2.7.2.8). Catalysed by acetylglutamate kinase: argB (SCMC78_63330).
3) N-Acetyl-L-glutamate 5-phosphate <=> N-Acetyl-L-glutamate 5-semialdehyde. N-Acetyl-L-glutamate 5-semialdehyde + Orthophosphate + NADP+ <=> N-Acetyl-L-glutamate 5-phosphate + NADPH + H+ (R03443, EC 1.2.1.38). Catalysed by N-acetyl-gamma-glutamyl-phosphate reductase: argC (SCMC78_63310).
4) N-Acetyl-L-glutamate 5-semialdehyde <=> N-Acetylornithine. Reaction R02283.
5) N-Acetylornithine <=> L-Ornithine. Reaction R00669 or R02282.

Citrate cycle, first carbon oxidation, oxaloacetate => 2-oxoglutarate (module M00010, complete in this genome):
1) Oxaloacetate + Acetyl-CoA <=> Citrate. Reaction R00351.
2) Citrate <=> Isocitrate. Citrate <=> cis-Aconitate + H2O (R01325, EC 4.2.1.3). Catalysed by aconitate hydratase A / 2-methylisocitrate dehydratase: acnA (SCMC78_12980). Then: Isocitrate <=> cis-Aconitate + H2O (R01900, EC 4.2.1.3). Catalysed by aconitate hydratase A / 2-methylisocitrate dehydratase: acnA. Alternatively: Citrate <=> Isocitrate (R01324, EC 4.2.1.3). Catalysed by aconitate hydratase A / 2-methylisocitrate dehydratase: acnA.
3) Isocitrate <=> 2-Oxoglutarate. Reaction R01899 then R00268 or R00267 or R00709.

Coenzyme A biosynthesis, pantothenate => CoA (module M00120, complete in this genome):
1) Pantothenate <=> D-4'-Phosphopantothenate. ATP + Pantothenate <=> ADP + D-4'-Phosphopantothenate (R03018, EC 2.7.1.33). Catalysed by type I pantothenate kinase: coaA (SCMC78_26360).
2) D-4'-Phosphopantothenate <=> (R)-4'-Phosphopantothenoyl-L-cysteine. Reaction R04230 or R04231.
3) (R)-4'-Phosphopantothenoyl-L-cysteine <=> Pantetheine 4'-phosphate. Reaction R03269.
